AGORA2 Escherichia coli KTE60: Ascorbate and aldarate metabolism
Organism: Escherichia coli KTE60
8 reactions and 13 genes.

1. 2-Dehydro-3-deoxy-L-arabinonate hydro-lyase (2DDPENTHL), EC 4.2.1.43
   2-Dehydro-3-deoxy-L-pentonate -> 2,5-Dioxopentanoate + Water  (cytosol)
   Genes: A1SS_RS19745 or WP_000048190.1
   MetaNetX MNXR7131

2. L-ascorbate 6-phosphate lactonase (ASCBPL), EC 3.1.1.-
   L-ascorbate-6-phosphate + Water -> 3-keto-L-gulonate-6-phosphate + proton  (cytosol)
   Genes: A1SS_RS21995
   MetaNetX MNXR68413

3. galactarate dehydratase (GALCTD), EC 4.2.1.42
   D-Galactarate -> 5-Dehydro-4-deoxy-D-glucarate + Water  (cytosol)
   Genes: A1SS_RS14710 or (A1SS_RS11355 or A1SS_RS19805 or WP_000699425.1 or WP_001226625.1)
   MetaNetX MNXR2498

4. 5-dehydro-4-deoxyglucarate aldolase (GLCRAL), EC 4.1.2.20
   5-Dehydro-4-deoxy-D-glucarate -> 2-Hydroxy-3-oxopropanoate + Pyruvate  (cytosol)
   Genes: A1SS_RS14720
   MetaNetX MNXR2674

5. 2-dehydro-3-deoxyglucarate aldolase (EC 4.1.2.20) (2DH3DGLCA)
   2-Hydroxy-3-oxopropanoate + Pyruvate <-> 2-Dehydro-3-deoxy-D-glucarate  (cytosol)
   Genes: A1SS_RS14720
   MetaNetX MNXR6097

6. glucarate dehydratase (GLCRD), EC 4.2.1.40
   D-glucarate(2-) -> 5-Dehydro-4-deoxy-D-glucarate + Water  (cytosol)
   Genes: WP_000211810.1 or A1SS_RS16570 or WP_000098258.1
   MetaNetX MNXR2675

7. D-glucarate hydro-lyase (GLCRHL), EC 4.2.1.40
   D-glucarate(2-) -> 2-Dehydro-3-deoxy-D-glucarate + Water  (cytosol)
   Genes: WP_000098258.1 or A1SS_RS16570 or WP_000211810.1
   MetaNetX MNXR17798

8. L-Gulono-1,4-lactone lactonohydrolase (LGCN14LACH)
   L-gulono-1,4-lactone + Water <-> L-gulonate + proton  (cytosol)
   Genes: WP_000635528.1